# Cardiolipin Biosynthesis CL(i-13:0/i-21:0/i-21:0/a-17:0) (SMP0060116, PW061064)

Organism: Homo sapiens
Category: Disease

## Steps
1. NADH + Dihydroxyacetone phosphate + Hydrogen Ion => NAD + Glycerol 3-phosphate; catalyst: Glycerol-3-phosphate dehydrogenase [NAD(+)], cytoplasmic (GPD1)
2. Isotridecanoyl-CoA + Glycerol 3-phosphate => Coenzyme A + LPA(i-13:0/0:0); catalyst: Glycerol-3-phosphate acyltransferase 1, mitochondrial (GPAM)
3. LPA(i-13:0/0:0) + Isoheneicosanoyl-CoA => Coenzyme A + PA(i-13:0/i-21:0); catalyst: 1-acyl-sn-glycerol-3-phosphate acyltransferase epsilon (AGPAT5)
4. Cytidine triphosphate + PA(i-13:0/i-21:0) => CDP-DG(i-13:0/i-21:0) + Pyrophosphate; catalyst: Phosphatidate cytidylyltransferase 2 (CDS2); EC 2.7.7.41
5. CDP-DG(i-13:0/i-21:0) + Glycerol 3-phosphate => Cytidine monophosphate + PGP(i-13:0/i-21:0); catalyst: CDP-diacylglycerol--glycerol-3-phosphate 3-phosphatidyltransferase, mitochondrial (PGS1); EC 2.7.8.5
6. PGP(i-13:0/i-21:0) + Water => PG(i-13:0/i-21:0) + Phosphate; catalyst: Phosphatidylglycerophosphatase and protein-tyrosine phosphatase 1 (PTPMT1)
7. CDP-DG(i-21:0/a-17:0) + PG(i-13:0/i-21:0) => Cytidine monophosphate + CL(i-13:0/i-21:0/i-21:0/a-17:0); catalyst: Cardiolipin synthase (CRLS1)

## Linked pathways
Glycolysis via Dihydroxyacetone phosphate

## Proteins
Phosphatidate cytidylyltransferase 2 (CDS2, O95674); Cardiolipin synthase (CRLS1, Q9UJA2); CDP-diacylglycerol--glycerol-3-phosphate 3-phosphatidyltransferase, mitochondrial (PGS1, Q32NB8); Glycerol-3-phosphate acyltransferase 1, mitochondrial (GPAM, Q9HCL2); Glycerol-3-phosphate dehydrogenase [NAD(+)], cytoplasmic (GPD1, P21695); Phosphatidylglycerophosphatase and protein-tyrosine phosphatase 1 (PTPMT1, Q8WUK0); 1-acyl-sn-glycerol-3-phosphate acyltransferase epsilon (AGPAT5, Q9NUQ2)

## Metabolites
CDP-DG(i-13:0/i-21:0); CDP-DG(i-21:0/a-17:0); CL(i-13:0/i-21:0/i-21:0/a-17:0); Coenzyme A; Cytidine monophosphate; Cytidine triphosphate; Dihydroxyacetone phosphate; Glycerol 3-phosphate; Hydrogen Ion; Isoheneicosanoyl-CoA; Isotridecanoyl-CoA; LPA(i-13:0/0:0); NAD; NADH; PA(i-13:0/i-21:0); PG(i-13:0/i-21:0); PGP(i-13:0/i-21:0); Phosphate; Pyrophosphate; Water

## Description
Cardiolipin (CL) is an important component of the inner mitochondrial membrane where it constitutes about 20% of the total lipid composition. It is essential for the optimal function of numerous enzymes that are involved in mitochondrial energy metabolism. (Wikipedia) Cardiolipin biosynthesis occurs mainly in the mitochondria, but there also exists an alternative synthesis route for CDP-diacylglycerol that takes place in the endoplasmic reticulum. This second route may supplement this pathway. All membrane-localized enzymes are coloured dark green in the image. First, dihydroxyacetone phosphate (or glycerone phosphate) from glycolysis is used by the cytosolic enzyme glycerol-3-phosphate dehydrogenase [NAD(+)] to synthesize sn-glycerol 3-phosphate. Second, the mitochondrial outer membrane enzyme glycerol-3-phosphate acyltransferase esterifies an acyl-group to the sn-1 position of sn-glycerol 3-phosphate to form 1-acyl-sn-glycerol 3-phosphate (lysophosphatidic acid or LPA). Third, the enzyme 1-acyl-sn-glycerol-3-phosphate acyltransferase converts LPA into phosphatidic acid (PA or 1,2-diacyl-sn-glycerol 3-phosphate) by esterifying an acyl-group to the sn-2 position of the glycerol backbone. PA is then transferred to the inner mitochondrial membrane to continue cardiolipin synthesis. Fourth, magnesium-dependent phosphatidate cytidylyltransferase catalyzes the conversion of PA into CDP-diacylglycerol. Fifth, CDP-diacylglycerol--glycerol-3-phosphate 3-phosphatidyltransferase synthesizes phosphatidylglycerophosphate (PGP). Sixth, phosphatidylglycerophosphatase and protein-tyrosine phosphatase dephosphorylates PGP to form phosphatidylglycerol (PG). Last, cardiolipin synthase catalyzes the synthesis of cardiolipin by transferring a phosphatidyl group from a second CDP-diacylglycerol to PG. It requires a divalent metal cation cofactor. Newly synthesized cardiolipins undergo remodeling, a process carried out by the enzyme tafazzin. A mutated tafazzin gene disrupts this post-synthetic remodeling and causes Barth syndrome (BTHS), an X-linked human disease (PMID: 16973164). BTHS patients seem to lack acyl specificity and consequently, many potential cardiolipin species can exist (PMID: 16226238).

## References
PMID 16678169, PMID 21173190, PMID 22409430, PMID 18238778, PMID 16460752, PMID 24549054, PMID 7772607, PMID 14702039, PMID 17974005